TBhypo2152 (celawson87/reverseEcology): Pentose phosphate pathway
Organism: an organism or community that the file does not name
6 reactions and 5 genes.
The model file names no subsystems; reactions are grouped by the subsystem or pathway that their identifiers have in BiGG, VMH, KEGG or MetaCyc, so a group may be only a fragment of its pathway.

1. beta-D-Glucose-6-phosphate:NADP+ 1-oxoreductase, EC 1.1.1.49
   NADP + beta-D-Glucose 6-phosphate <-> NADPH + H+ + 6-phospho-D-glucono-1-5-lactone  (cytosol)
   Genes: TBhypo2152_CDS_711

2. 6-Phospho-D-glucono-1,5-lactone lactonohydrolase, EC 3.1.1.31
   H2O + 6-phospho-D-glucono-1-5-lactone -> H+ + 6-Phospho-D-gluconate  (cytosol)
   Genes: TBhypo2152_CDS_237

3. ATP:D-ribose 5-phosphotransferase, EC 2.7.1.15
   ATP + D-Ribose <-> ADP + ribose-5-phosphate  (cytosol)
   Genes: TBhypo2152_CDS_813

4. D-Ribose-5-phosphate ketol-isomerase, EC 5.3.1.6
   ribose-5-phosphate <-> D-Ribulose5-phosphate  (cytosol)
   Genes: TBhypo2152_CDS_198

5. D-Ribulose-5-phosphate 3-epimerase, EC 5.1.3.1
   D-Ribulose5-phosphate <-> D-Xylulose5-phosphate  (cytosol)
   Genes: TBhypo2152_CDS_285

6. Deoxyribokinase, EC 2.7.1.15
   ADP + deoxyribose-5-phosphate <-> ATP + Thyminose  (cytosol)
   Genes: TBhypo2152_CDS_813

Genes: TBhypo2152_CDS_285, TBhypo2152_CDS_711, TBhypo2152_CDS_813, TBhypo2152_CDS_198, TBhypo2152_CDS_237